NL_bin_36_pep (JianfengLiu1/Biohydrogen_GEMs_iMeta): Butanoate metabolism
Organism: an organism or community that the file does not name
16 reactions and 8 genes.
The model file names no subsystems; reactions are grouped by the subsystem or pathway that their identifiers have in BiGG, VMH, KEGG or MetaCyc, so a group may be only a fragment of its pathway.

reaction | equation | compartment | EC | gene rule | PMID
AAAN | Acetaldehyde + Acetyl-CoA + H+ + Nicotinamide adenine dinucleotide - reduced <-> S-acetoin + Coenzyme A + Nicotinamide adenine dinucleotide | cytosol | - | - | -
ACTD_1 | Diacetyl + Nicotinamide adenine dinucleotide - reduced + H+ -> R Acetoin + Nicotinamide adenine dinucleotide | cytosol | - | NL_bin_36_GM000949 | -
Alcohol dehydrogenase (butanol) NADP depnedent | Butanol + Nicotinamide adenine dinucleotide phosphate -> Butanal + H+ + Nicotinamide adenine dinucleotide phosphate - reduced | cytosol | 1.1.1.-, 1.1.1.1, 1.1.1.188, 1.1.1.2, 1.1.1.21 | - | -
Butanol synthase | Butanal + H+ + Nicotinamide adenine dinucleotide - reduced <-> 1-Butanol + Nicotinamide adenine dinucleotide | cytosol | 1.1.1.- | NL_bin_36_GM000677 | -
Butanol synthase (NADPH) | Butanal + H+ + Nicotinamide adenine dinucleotide phosphate - reduced -> 1-Butanol + Nicotinamide adenine dinucleotide phosphate | cytosol | 1.1.1.-, 1.1.1.1, 1.1.1.188, 1.1.1.2, 1.1.1.21 | NL_bin_36_GM000677 | -
BNOCA | Butanoyl-CoA + H+ + Nicotinamide adenine dinucleotide phosphate - reduced -> Butanal + Coenzyme A + Nicotinamide adenine dinucleotide phosphate | cytosol | - | NL_bin_36_GM000677 | -
Butyryl-coA reductase (NADH) | Butanoyl-CoA + H+ + Nicotinamide adenine dinucleotide - reduced -> Butanal + Coenzyme A + Nicotinamide adenine dinucleotide | cytosol | 1.2.1.10, 1.2.1.57, 1.2.1.87 | NL_bin_36_GM000677 | -
Butyrate kinase | ATP + Butyrate (n-C4:0) <-> ADP + Butanoyl phosphate | cytosol | 2.7.2.7 | - | -
Phosphate butyryltransferase | Butanoyl-CoA + Phosphate <-> Butanoyl phosphate + Coenzyme A | cytosol | 2.3.1.19 | NL_bin_36_GM000319 | -
3-Hydroxybutanoyl-CoA:NADP+ oxidoreductase | Acetoacetyl-CoA + H+ + Nicotinamide adenine dinucleotide phosphate - reduced <-> (S)-3-Hydroxybutanoyl-CoA + Nicotinamide adenine dinucleotide phosphate | cytosol | 1.1.1.157, 1.1.1.35 | NL_bin_36_GM000360 | -
HCO3 equilibration reaction | CO2 + H2O <-> H+ + Bicarbonate | cytosol | 4.2.1.1 | NL_bin_36_GM000278 (can also be spontaneous) | -
SAOR | Diacetyl + Nicotinamide adenine dinucleotide - reduced + H+ -> S-acetoin + Nicotinamide adenine dinucleotide | cytosol | - | NL_bin_36_GM000949 | -
SSAH | 2 H+ + Nicotinamide adenine dinucleotide - reduced + Succinic semialdehyde <-> 4-hydroxybutyrate + Nicotinamide adenine dinucleotide | cytosol | - | NL_bin_36_GM000293 | -
A4HBCT | Acetyl-CoA + 4-hydroxybutyrate -> 4-Hydroxybutanoyl-CoA + Acetate + H+ | cytosol | - | NL_bin_36_GM000292 | -
4-hydroxybutanoyl-CoA dehydratase | 4-Hydroxybutanoyl-CoA -> H2O + Vinylacetyl-CoA | cytosol | - | NL_bin_36_GM000089 | -
VACOAI_2 | 4 H+ + Vinylacetyl-CoA <-> Crotonyl-CoA | cytosol | - | NL_bin_36_GM000089 | -

Genes: NL_bin_36_GM000089, NL_bin_36_GM000292, NL_bin_36_GM000949, NL_bin_36_GM000677, NL_bin_36_GM000360, NL_bin_36_GM000278, NL_bin_36_GM000319, NL_bin_36_GM000293